Glycolysis / Gluconeogenesis in Homo sapiens
Subsystem of Generic genome-scale metabolic model of Homo sapiens (saracardoso/Metabolic_Models), a genome-scale metabolic model of Homo sapiens. It holds 41 reactions and 81 genes.

- ethanol + NAD+ => acetaldehyde + H+ + NADH in the cytosol. HMR_3905 (EC 1.1.1.1, 1.1.1.71), encoded by ADHFE1 or ADH6 or PTGR3 or ADH1A or ADH7 or ADH1B or ADH5 or ADH4 or ADH1C. PMID 10868354, 12491384, 12818203, 14674758, 15289102, 15299346, 15327949, 15682493, 15713978. KEGG R00754; MetaNetX MNXR95725.
- acetaldehyde + H2O + NADP+ => acetate + 2 H+ + NADPH in the cytosol. HMR_4283 (EC 1.2.1.5), encoded by ALDH3B1 or ALDH3A1 or ALDH3B2 or ALDH1A3. PMID 16411662, 2060039, 7779080, 8155713, 8605195, 9228057. KEGG R00711; MetaNetX MNXR95750.
- acetate + ATP + CoA => acetyl-CoA + AMP + PPi in the cytosol. HMR_4097 (EC 6.2.1.1), encoded by ACSS2. PMID 10843999, 11150295, 2884217, 4737256, 5995. KEGG R00235; MetaNetX MNXR95413.
- acetate + ATP + H+ => acetyl adenylate + PPi in the cytosol. HMR_4133 (EC 6.2.1.1), encoded by ACSS2. PMID 10843999, 14086739, 238571, 2901103. KEGG R00316; MetaNetX MNXR105307.
- acetyl adenylate + CoA => acetyl-CoA + AMP + H+ in the cytosol. HMR_4108 (EC 6.2.1.1), encoded by ACSS2. PMID 10843999, 14086739, 238571, 2901103. KEGG R00236; MetaNetX MNXR105304.
- ethanol + NADP+ => acetaldehyde + H+ + NADPH in the cytosol. HMR_3907 (EC 1.1.1.2), encoded by AKR1A1. KEGG R00746; MetaNetX MNXR95726.
- CoA + NAD+ + pyruvate => acetyl-CoA + CO2 + NADH in the mitochondria. HMR_4137 (EC 1.2.4.1, 2.3.1.12, 1.8.1.4, 1.2.1.51), encoded by DLD and PDHX and PDHA1 and DLAT and PDHA2 and PDHB. PMID 11079566, 2643922, 8548923. KEGG R00209; MetaNetX MNXR102425.
- H+ + NADH + pyruvate <=> L-lactate + NAD+ in the peroxisome. HMR_4281 (EC 1.1.1.27), encoded by LDHB or LDHA or UEVLD or LDHC or LDHAL6A or LDHAL6B. PMID 12042361, 17045662, 7449128, 9927705. KEGG R00703; MetaNetX MNXR101040.
- acetaldehyde + H2O + NAD+ => acetate + 2 H+ + NADH in the mitochondria. HMR_8357 (EC 1.2.1.3), encoded by ALDH3A2 or ALDH2 or ALDH1B1 or ALDH9A1 or ALDH7A1. KEGG R00710; MetaNetX MNXR106570, MNXR95749.
- acetate + ATP + CoA => acetyl-CoA + AMP + PPi in the mitochondria. HMR_4099 (EC 6.2.1.1), encoded by ACSS3 or ACSS1. PMID 10843999, 11150295, 2884217, 4737256, 5995. KEGG R00235; MetaNetX MNXR95413.
- H2O + methylglyoxal + NADP+ => 2 H+ + NADPH + pyruvate in the cytosol. HMR_4360 (EC 1.2.1.49), encoded by PTGR3. PMID 20958, 4383524, 4391087, 6014, 7107625, 7107626, 7144586, 7763257, 7993370. KEGG R00205; MetaNetX MNXR95787.
- H+ + NADH + pyruvate <=> L-lactate + NAD+ in the cytosol. HMR_4388 (EC 1.1.1.27), encoded by LDHB or LDHA or UEVLD or LDHC or LDHAL6A or LDHAL6B. PMID 12042361, 17045662, 7449128, 9927705. KEGG R00703; MetaNetX MNXR101040.
- 2-phospho-D-glycerate <=> H2O + PEP in the cytosol. HMR_4363 (EC 4.2.1.11), encoded by ENO1 or ENO3 or ENO2. PMID 3536714, 7357031. KEGG R00658; MetaNetX MNXR97932.
- ADP + H+ + PEP => ATP + pyruvate in the cytosol. HMR_4358 (EC 2.7.1.40), encoded by PKM or TMEM54 or PKLR or HCN3. PMID 1009117, 7154942. KEGG R00200; MetaNetX MNXR103371.
- 2-phospho-D-glycerate <=> 3-phospho-D-glycerate in the cytosol. HMR_4365 (EC 5.4.2.11), encoded by PGAM2 or PGAM1 or BPGM or PGAM4. PMID 2840859, 6322090, 9688259. KEGG R01518; MetaNetX MNXR102547.
- 1,3-bisphospho-D-glycerate + ADP <=> 3-phospho-D-glycerate + ATP in the cytosol. HMR_4368 (EC 2.7.2.3), encoded by CRISP3 or PGK1 or MIA3 or PGK2. PMID 367367, 4203909. KEGG R01512; MetaNetX MNXR102538.
- 1,3-bisphospho-D-glycerate + H2O => 3-phospho-D-glycerate + H+ + Pi in the cytosol. HMR_4370 (EC 3.6.1.7), encoded by ACYP1 or ACYP2. KEGG R01515; MetaNetX MNXR95410.
- 1,3-bisphospho-D-glycerate => 2,3-bisphospho-D-glycerate + H+ in the cytosol. HMR_4371 (EC 5.4.2.1, 5.4.2.4), encoded by PGAM2 or PGAM1 or BPGM or PGAM4. KEGG R01662; MetaNetX MNXR107112.
- 2,3-bisphospho-D-glycerate + H2O => 3-phospho-D-glycerate + Pi in the cytosol. HMR_4372 (EC 3.1.3.13), encoded by BPGM. KEGG R01516; MetaNetX MNXR107035.
- 1,3-bisphospho-D-glycerate + H+ + NADH <=> GAP + NAD+ + Pi in the cytosol. HMR_4373 (EC 1.2.1.12), encoded by GAPDHS or GAPDH. PMID 12027953, 14993695, 3370218, 7144574. KEGG R01061; MetaNetX MNXR100040.
- DHAP + GAP <=> fructose-1,6-bisphosphate in the cytosol. HMR_4375 (EC 4.1.2.13), encoded by ALDOC or ALDOB or ALDOA or LOC112694756. PMID 10641038, 10797566, 12417303, 12676688, 1392515, 2752067. KEGG R01068; MetaNetX MNXR99459.
- fructose-1,6-bisphosphate + H2O => fructose-6-phosphate + Pi in the cytosol. HMR_4377 (EC 3.1.3.11), encoded by FBP2 or FBP1. PMID 15295071, 214743, 3032541. KEGG R00762; MetaNetX MNXR106670, MNXR99465.
- ATP + fructose-6-phosphate => ADP + fructose-1,6-bisphosphate + H+ in the cytosol. HMR_4379 (EC 2.7.1.11), encoded by PFKP or PFKL or PFKM. PMID 12049998, 5667967. KEGG R00756; MetaNetX MNXR102507, MNXR106666.
- fructose-6-phosphate + UTP => fructose-1,6-bisphosphate + H+ + UDP in the cytosol. HMR_4301 (EC 2.7.1.11), encoded by PFKP or PFKL or PFKM or CFAP410. PMID 11945275, 4276999. KEGG R00769; MetaNetX MNXR105312, MNXR106676.
- fructose-6-phosphate <=> glucose-6-phosphate in the cytosol. HMR_4381 (EC 5.3.1.9), encoded by GPI. PMID 2272676, 2843500. KEGG R00771; MetaNetX MNXR102535, MNXR106678.
- glucose-1-phosphate <=> glucose-6-phosphate in the cytosol. HMR_4396 (EC 5.4.2.2, 5.4.2.5, 5.4.2.6, 5.2.2.2), encoded by PGM1 or PGM5 or PGM2. PMID 600270. KEGG R08639; MetaNetX MNXR102528, MNXR102548.
- beta-D-glucose-6-phosphate <=> glucose-6-phosphate in the cytosol. Alpha-D-Glucose 6-Phosphate Ketol-Isomerase (EC 5.3.1.9), encoded by GPI. KEGG R02739; MetaNetX MNXR99911.
- beta-D-glucose-6-phosphate <=> fructose-6-phosphate in the cytosol. Beta-D-Glucose 6-Phosphate Ketol-Isomerase (EC 5.3.1.9), encoded by GPI. KEGG R03321; MetaNetX MNXR99910.
- DHAP <=> GAP in the cytosol. HMR_4391 (EC 5.3.1.1), encoded by TPI1. PMID 1168838, 15262334, 15522269, 1959537, 2339591. KEGG R01015; MetaNetX MNXR104918.
- H+ + lipoamide + pyruvate => CO2 + S-acetyldihydrolipoamide in the mitochondria. HMR_6410 (EC 1.2.4.1), encoded by (PDHA1 and PDHB) or (PDHA2 and PDHB). PMID 18032470, 2323578, 2748588. KEGG R01699; MetaNetX MNXR102427, MNXR107129.
- CoA + S-acetyldihydrolipoamide => acetyl-CoA + dihydrolipoamide in the mitochondria. HMR_6412 (EC 2.3.1.12), encoded by (DLD and PDHA1 and DLAT and PDHB) or (DLD and DLAT and PDHA2 and PDHB). PMID 12108679, 14741190. KEGG R02569; MetaNetX MNXR102430, MNXR107584.
- beta-D-glucose <=> glucose in the cytosol. HMR_7745 (EC 5.1.3.3), encoded by GALM. KEGG R01602; MetaNetX MNXR107082.
- ATP + glucose => ADP + glucose-6-phosphate + H+ in the cytosol. HMR_4394 (EC 2.7.1.1, 2.7.1.2, 2.7.1.147), encoded by GCK or HKDC1 or HK1 or ADPGK or HK2 or HK3. PMID 16906315, 7061426, 7150652, 8717435. KEGG R00299; MetaNetX MNXR100612.
- ATP + beta-D-glucose => ADP + beta-D-glucose-6-phosphate + H+ in the cytosol. HMR_7746 (EC 2.7.1.1, 2.7.1.2), encoded by GCK or HKDC1 or HK1 or HK2 or HK3. KEGG R01600; MetaNetX MNXR107081.
- ADP + beta-D-glucose => AMP + beta-D-glucose-6-phosphate + H+ in the cytosol. HMR_7747 (EC 2.7.1.147), encoded by ADPGK. KEGG R09086; MetaNetX MNXR112530.
- ethanol + H2O2 => acetaldehyde + 2 H2O in the peroxisome. HMR_8360 (EC 1.11.1.6), encoded by CAT. MetaNetX MNXR96461.
- ethanol + H+ + NADPH + O2 => acetaldehyde + 2 H2O + NADP+ in the cytosol. HMR_8757, encoded by CYP2E1. MetaNetX MNXR97980.
- FAD [mitochondria] + sn-glycerol-3-phosphate [cytosol] => DHAP [cytosol] + FADH2 [mitochondria]. Glycerol-3-Phosphate Dehydrogenase (FAD), Mitochondrial (EC 1.1.99.5), encoded by GPD2. PMID 11385633, 8549872. MetaNetX MNXR99878.
- DHAP + erythrose-4-phosphate => sedoheptulose-1,7-bisphosphate in the cytosol. HMR_4355 (EC 4.1.2.13), encoded by ALDOC or ALDOB or ALDOA or LOC112694756. PMID 10214945, 2198022, 4052378, 4084320, 6952783. KEGG R01829; MetaNetX MNXR105337, MNXR99461.
- glucose-6-phosphate + H2O => glucose + Pi in the endoplasmic reticulum. HMR_4521 (EC 3.1.3.9), encoded by G6PC1 or G6PC3 or G6PC2. PMID 12101013, 12485600, 1662952, 6291517, 6321405, 6935637. KEGG R00303; MetaNetX MNXR99912.
- carbamoyl-phosphate + glucose => CO2 + glucose-6-phosphate + NH3 in the endoplasmic reticulum. HMR_8652 (EC 3.1.3.9), encoded by G6PC1 or G6PC3 or G6PC2. MetaNetX MNXR96485.

Genes: ADHFE1, ADH6, PTGR3, ADH1A, ADH7, ADH1B, ADH5, ADH4, ADH1C, AKR1A1, ACSS2, ACSS3, ACSS1, DLD, PDHX, PDHA1, DLAT, PDHA2, PDHB, LDHB, LDHA, UEVLD, LDHC, LDHAL6A, LDHAL6B, ALDH3B1, ALDH3A1, ALDH3B2, ALDH1A3, ALDH3A2, ALDH2, ALDH1B1, ALDH9A1, ALDH7A1, PFKP, PFKL, PFKM, CFAP410, ALDOC, ALDOB, ALDOA, LOC112694756, PKM, TMEM54, PKLR, HCN3, ENO1, ENO3, ENO2, PGAM2, PGAM1, BPGM, PGAM4, CRISP3, PGK1, MIA3, PGK2, ACYP1, ACYP2, GAPDHS, GAPDH, FBP2, FBP1, GPI, TPI1, GCK, HKDC1, HK1, ADPGK, HK2, HK3, PGM1, PGM5, PGM2, G6PC1, G6PC3, G6PC2, GALM, CAT, CYP2E1, GPD2